L-ornithine biosynthesis II in an organism or community that the file does not name
Subsystem of filtered-Reactions.tbl (DriesClose/Validation-PaRMMoSaHN), a genome-scale metabolic model of an organism or community that the file does not name. It holds 3 reactions and 2 genes.

1. ATP:L-glutamate 5-phosphotransferase (rxn00179_c0), EC 2.7.2.11
   ATP + L-Glutamate <-> ADP + L-Glutamyl 5-phosphate  (cytosol)
   Genes: MAHDIM_09070

2. L-glutamate-5-semialdehyde:NADP+ 5-oxidoreductase (phosphorylating) (rxn02373_c0), EC 1.2.1.41
   H+ + NADPH + L-Glutamyl 5-phosphate -> Phosphate + NADP + L-Glutamate5-semialdehyde  (cytosol)
   Genes: MAHDIM_09065

3. (S)-4-Amino-5-oxopentanoate:NADP+ 5-oxidoreductase (rxn02990_c0), EC 1.2.1.41
   NADPH + L-Glutamyl 1-phosphate -> Phosphate + NADP + L-Glutamate1-semialdehyde  (cytosol)
   Genes: MAHDIM_09065

Genes: MAHDIM_09070, MAHDIM_09065